Cardiolipin Biosynthesis CL(10:0/a-17:0/i-17:0/a-25:0) (SMP0180019, PW181711)

Organism: Homo sapiens
Category: Metabolic

Reactions among these elements
1. Dihydroxyacetone phosphate + NADH => Glycerol 3-phosphate + NAD; catalyst: Glycerol-3-phosphate dehydrogenase [NAD(+)], cytoplasmic (GPD1)
2. Decanoyl-CoA + Glycerol 3-phosphate => Coenzyme A + LysoPA(10:0/0:0); catalyst: Glycerol-3-phosphate acyltransferase (GPAM), glycerol-3-phosphate acyltransferase
3. LysoPA(10:0/0:0) + Anteisoheptadecanoyl-CoA => Coenzyme A + PA(10:0/a-17:0); catalyst: 1-Acyl-sn-glycerol-3-phosphate acyltransferase epsilon

Proteins
Glycerol-3-phosphate dehydrogenase [NAD(+)], cytoplasmic (GPD1, P21695); 1-Acyl-sn-glycerol-3-phosphate acyltransferase epsilon (AGPAT5, Q9NUQ2); Phosphatidate cytidylyltransferase 2 (CDS2, O95674); CDP-diacylglycerol--glycerol-3-phosphate 3-phosphatidyltransferase, mitochondrial (PGS1, Q32NB8); Phosphatidylglycerophosphatase and protein-tyrosine phosphatase 1 (PTPMT1, Q8WUK0); Cardiolipin synthase (CRLS1, Q9UJA2); Glycerol-3-phosphate acyltransferase

Genes in the diagram
GPAM

Metabolites
Anteisoheptadecanoyl-CoA; CDP-DG(i-17:0/a-25:0); Coenzyme A; Cytidine monophosphate; Cytidine triphosphate; Decanoyl-CoA; Dihydroxyacetone phosphate; Glycerol 3-phosphate; Hydrogen Ion; LysoPA(10:0/0:0); NAD; NADH; PA(10:0/a-17:0); PG(16:0/16:0); Phosphate; Pyrophosphate; Water

Summary
Cardiolipin (CL) is an important component of the inner mitochondrial membrane where it constitutes about 20% of the total lipid composition. It is essential for the optimal function of numerous enzymes that are involved in mitochondrial energy metabolism (Wikipedia). Cardiolipin biosynthesis occurs mainly in the mitochondria, but there also exists an alternative synthesis route for CDP-diacylglycerol that takes place in the endoplasmic reticulum. This second route may supplement this pathway. All membrane-localized enzymes are coloured dark green in the image. First, dihydroxyacetone phosphate (or glycerone phosphate) from glycolysis is used by the cytosolic enzyme glycerol-3-phosphate dehydrogenase [NAD(+)] to synthesize sn-glycerol 3-phosphate. Second, the mitochondrial outer membrane enzyme glycerol-3-phosphate acyltransferase esterifies an acyl-group to the sn-1 position of sn-glycerol 3-phosphate to form 1-acyl-sn-glycerol 3-phosphate (lysophosphatidic acid or LPA). Third, the enzyme 1-acyl-sn-glycerol-3-phosphate acyltransferase converts LPA into phosphatidic acid (PA or 1,2-diacyl-sn-glycerol 3-phosphate) by esterifying an acyl-group to the sn-2 position of the glycerol backbone. PA is then transferred to the inner mitochondrial membrane to continue cardiolipin synthesis. Fourth, magnesium-dependent phosphatidate cytidylyltransferase catalyzes the conversion of PA into CDP-diacylglycerol. Fifth, CDP-diacylglycerol--glycerol-3-phosphate 3-phosphatidyltransferase synthesizes phosphatidylglycerophosphate (PGP). Sixth, phosphatidylglycerophosphatase and protein-tyrosine phosphatase dephosphorylates PGP to form phosphatidylglycerol (PG). Last, cardiolipin synthase catalyzes the synthesis of cardiolipin by transferring a phosphatidyl group from a second CDP-diacylglycerol to PG. It requires a divalent metal cation cofactor.

References
PMID 16678169, PMID 21173190, PMID 22409430, PMID 16460752, PMID 24549054, PMID 7772607, PMID 14702039, PMID 17974005